One subsystem of Bacillus_SEED_model (Waschina/gapseqEval), a genome-scale metabolic model of an organism or community that the file does not name: 3 reactions and 3 genes.
The model file names no subsystems; reactions are grouped by the subsystem or pathway that their identifiers have in BiGG, VMH, KEGG or MetaCyc, so a group may be only a fragment of its pathway.

1. beta-D-Galactosyl-1,4-beta-D-glucosylceramide galactohydrolase, EC 3.2.1.23
   H2O + LacCer ⇌ Galactose + Glucocerebroside  (cytosol_0)
   Genes: 6666666.524380.peg.3661 or 6666666.524380.peg.759

2. beta-D-Galactosyl-1,4-beta-D-glucosylceramide galactohydrolase, EC 3.2.1.23
   H2O + LacCer ⇌ beta D-Galactose + Glucocerebroside  (cytosol_0)
   Genes: 6666666.524380.peg.759 or 6666666.524380.peg.3661

3. Sphingomyelin cholinephosphohydrolase, EC 3.1.4.12
   H2O + Sphingomyelin ⇌ H+ + Ceramide + Phosphocholine  (cytosol_0)
   Genes: 6666666.524380.peg.839

Subsystem: Sphingolipid metabolism